PWY3O-1743 in an organism or community that the file does not name
Subsystem of ecoli_k12 (kshitijtandon/fisabio-gapseq-workshop), a genome-scale metabolic model of an organism or community that the file does not name. It holds 3 reactions and 3 genes.

1. ATP:D-mannose 6-phosphotransferase, EC 2.7.1.7
   ATP + D-Mannose => H+ + ADP + D-mannose-6-phosphate  (cytosol)
   Genes: NP_414928.2 or NP_415637.1
   KEGG R01326; MetaNetX MNXR95795

2. D-mannose-6-phosphate aldose-ketose-isomerase, EC 5.3.1.8
   D-mannose-6-phosphate <=> D-fructose-6-phosphate  (cytosol)
   Genes: NP_416130.3
   KEGG R00772; MetaNetX MNXR106679

3. D-mannose-6-phosphate aldose-ketose-isomerase, EC 5.3.1.8
   D-mannose-6-phosphate <=> 6-O-phosphonato-beta-D-fructofuranose  (cytosol)
   Genes: NP_416130.3

Genes: NP_416130.3, NP_414928.2, NP_415637.1